# Cardiolipin Biosynthesis CL(12:0/14:1(9Z)/20:1(13Z)/22:1(11Z)) (SMP0005976, PW006774)

Organism: Saccharomyces cerevisiae
Category: Metabolite Pathway / Metabolic

## Summary
The biosynthesis of cardiolipin (CL) begins in the endoplasmic reticulum. Glycerone phosphate interacts with an NADPH resulting in the release of NADP and glycerol 3-phosphate. Glycerol 3-phosphate reacts with glycerol-3-phosphate O-acyltransferase resulting in the release of 1-acyl-sn-glycerol 3-phosphate (lysophosphatidic acid or LysoPA). The resulting compound reacts with an acyl-CoA via lysophosphatidate acyltransferase, resulting in the release of a phosphatidic acid (PA or 1,2-diacyl-sn-glycerol 3-phosphate). Phosphatidic acid is transported to the mitochondrial outer membrane. Once in, it gets transported into the mitochondrial inner membrane. The phosphatidic acid reacts with cytidine triphosphate through a phosphatidate cytidyltransferase resulting in the release of a CDP-diacylglycerol (CDP-DG). The resulting compound reacts with a glycerol 3-phosphate through a CDP-diacylglycerol-glycerol-3-phosphate 3-phosphatidyltransferase resulting in the release of cytidine monophosphate and phosphatidylglycerophosphate (PGP). PGP reacts with phosphatidylglycerophosphatase GEP4 resulting in the release of phosphatidylglycerol (PG). PG reacts with a CDP-DG through a cardiolipin synthase resulting in the release of CL and cytidine monophosphate. Cardiolipin remodelling begins with the removal of an acyl chain to form 1-monolysocardiolipin (1-MLCL) via the lipase Cld1p. This is followed by the enzyme Taz1p transferring an acyl chain from a phospholipid (e.g. phosphatidylcholine) to reform cardiolipin.

## Steps
1. Hydrogen Ion + Glycerone phosphate + NADPH => NADP + Glycerol 3-phosphate
2. (2E)-Hexadecenoyl-CoA + Glycerol 3-phosphate => Coenzyme A + 1-palmitoylglycerol 3-phosphate; catalysed by Glycerol-3-phosphate O-acyltransferase (GPT2, SCT1)
3. Palmityl-CoA + 1-palmitoylglycerol 3-phosphate => Coenzyme A + PA(12:0/14:1(9Z)); catalysed by oleoyl-CoA: lysophosphatidate acyltransferase (LOA1, ALE1, TGL4, SLC1, TGL5)
4. Transport: PA(12:0/14:1(9Z)) [Mitochondrial Outer Membrane] => PA(12:0/14:1(9Z)) [Inner Membrane]; transporter: Ups1/Mdm35p heterodimer (UPS1, MDM35)
5. Transport: PA(12:0/14:1(9Z)) [Endoplasmic Reticulum] => PA(12:0/14:1(9Z)) [Mitochondrial Outer Membrane]; transporter: ERMES COMPLEX (MMM1, MDM12, MDM10, MDM34)
6. PA(12:0/14:1(9Z)) + Cytidine triphosphate + Hydrogen Ion => CDP-DG(12:0/14:1(9Z)) + Pyrophosphate; catalysed by Phosphatidate cytidylyltransferase (CDS1, TAM41); EC 2.7.7.41
7. CDP-DG(12:0/14:1(9Z)) + Glycerol 3-phosphate => Cytidine monophosphate + PGP(16:0/16:0) + Hydrogen Ion; catalysed by CDP-diacylglycerol--glycerol-3-phosphate 3-phosphatidyltransferase (PGS1); EC 2.7.8.5
8. Water + PGP(16:0/16:0) => PG(16:0/16:0) + Phosphate; catalysed by Phosphatidylglycerophosphatase GEP4, mitochondrial (GEP4); EC 3.1.3.27
9. PG(16:0/16:0) + CDP-DG(16:0/16:0) => Cytidine monophosphate + CL(12:0/14:1(9Z)/20:1(13Z)/22:1(11Z)) + Hydrogen Ion; catalysed by Cardiolipin synthase (CMP-forming) (CRD1); EC 2.7.8.41
10. CL(12:0/14:1(9Z)/20:1(13Z)/22:1(11Z)) => CL(12:0/14:1(9Z)/20:1(13Z)/22:1(11Z)) (the change is not specified)
11. CL(12:0/14:1(9Z)/20:1(13Z)/22:1(11Z)) => 1-MLCL(0:0/12:0/14:1(9Z)/20:1(13Z)); catalysed by lipase Cldp1 (CENPK1137D_3078)
12. 1-MLCL(0:0/12:0/14:1(9Z)/20:1(13Z)) => 2-MLCL(16:0/16:0/16:0/0:0)
13. 2-MLCL(16:0/16:0/16:0/0:0) => 2-MLCL(16:0/16:0/16:0/0:0) (the change is not specified)
14. 2-MLCL(16:0/16:0/16:0/0:0) => CL(12:0/14:1(9Z)/20:1(13Z)/22:1(11Z)); catalysed by transacylase Taz1p (CENPK1137D_1833)

## Proteins
Glycerol-3-phosphate O-acyltransferase 2 (GPT2, P36148); Glycerol-3-phosphate O-acyltransferase 1 (SCT1, P32784); acyl-CoA:lyso-phospholipid acyltransferase (ALE1, Q08548); Probable 1-acyl-sn-glycerol-3-phosphate acyltransferase (SLC1, P33333); Lipase 4 (TGL4, P36165); Lysophosphatidic acid:oleoyl-CoA acyltransferase 1 (LOA1, Q06508); Lipase 5 (TGL5, Q12043); CDP-diacylglycerol--glycerol-3-phosphate 3-phosphatidyltransferase (PGS1, P25578); Phosphatidate cytidylyltransferase, mitochondrial (TAM41, P53230); Phosphatidylglycerophosphatase GEP4, mitochondrial (GEP4, P38812); Protein UPS1, mitochondrial (UPS1, Q05776); Mitochondrial distribution and morphology protein 34 (MDM34, P53083); Phosphatidate cytidylyltransferase (CDS1, P38221); Mitochondrial distribution and morphology protein 35 (MDM35, O60200); Maintenance of mitochondrial morphology protein 1 (MMM1, P41800); Mitochondrial distribution and morphology protein 10 (MDM10, P18409); Mitochondrial distribution and morphology protein 12 (MDM12, Q92328); Cardiolipin synthase (CMP-forming) (CRD1, Q07560); lipase Cldp1 (CENPK1137D_3078, N1P9W4); transacylase Taz1p (CENPK1137D_1833, N1NWI7)

## Metabolites
(2E)-Hexadecenoyl-CoA; 1-MLCL(0:0/12:0/14:1(9Z)/20:1(13Z)); 1-palmitoylglycerol 3-phosphate; 2-MLCL(16:0/16:0/16:0/0:0); CDP-DG(12:0/14:1(9Z)); CDP-DG(16:0/16:0); CL(12:0/14:1(9Z)/20:1(13Z)/22:1(11Z)); Coenzyme A; Cytidine monophosphate; Cytidine triphosphate; Glycerol 3-phosphate; Glycerone phosphate; Hydrogen Ion; NADP; NADPH; PA(12:0/14:1(9Z)); PG(16:0/16:0); PGP(16:0/16:0); Palmityl-CoA; Phosphate; Pyrophosphate; Water

## References
PMID 8196651, PMID 7961476, PMID 15210723, PMID 7476212, PMID 8789261, PMID 9169874, PMID 11544256, PMID 8196765, PMID 24374639, PMID 7608137, PMID 1332308, PMID 8972579, PMID 8203164